Peptide metabolism in Catenibacterium mitsuokai DSM 15897
Subsystem of AGORA2 Catenibacterium mitsuokai DSM 15897, a genome-scale metabolic model of Catenibacterium mitsuokai DSM 15897, version 2.01. It holds 18 reactions and 8 genes.

1. Hydrolysis of L-alanyl-L-aspartate, EC 3.4.11.23
   L-alanyl-L-aspartate + H2O ⇌ L-alanine + L-aspartate  (cytosol)
   Genes: 451640.5.peg.1229 or (451640.5.peg.1505 and 451640.5.peg.2257 and 451640.5.peg.645) or (451640.5.peg.1700 and 451640.5.peg.1984) or (451640.5.peg.1959 and 451640.5.peg.450) or 451640.5.peg.450

2. Hydrolysis of L-alanyl-L-glutamine, EC 3.4.11.23
   L-alanyl-L-glutamine + H2O ⇌ L-alanine + L-glutamine  (cytosol)
   Genes: 451640.5.peg.1229 or (451640.5.peg.1505 and 451640.5.peg.2257 and 451640.5.peg.645) or (451640.5.peg.1700 and 451640.5.peg.1984) or (451640.5.peg.1959 and 451640.5.peg.450) or 451640.5.peg.450

3. Hydrolysis of L-alanyl-L-glutamate, EC 3.4.11.23
   L-alanyl-L-glutamate + H2O ⇌ L-alanine + L-glutamate  (cytosol)
   Genes: 451640.5.peg.1229 or (451640.5.peg.1505 and 451640.5.peg.2257 and 451640.5.peg.645) or (451640.5.peg.1700 and 451640.5.peg.1984) or (451640.5.peg.1959 and 451640.5.peg.450) or 451640.5.peg.450

4. Hydrolysis of L-alanylglycine, EC 3.4.11.23
   L-alanylglycine + H2O ⇌ L-alanine + Glycine  (cytosol)
   Genes: 451640.5.peg.1229 or (451640.5.peg.1505 and 451640.5.peg.2257 and 451640.5.peg.645) or (451640.5.peg.1700 and 451640.5.peg.1984) or (451640.5.peg.1959 and 451640.5.peg.450) or 451640.5.peg.450

5. Hydrolysis of L-alanyl-L-histidine, EC 3.4.11.23
   L-alanyl-L-histidine + H2O ⇌ L-alanine + L-histidine  (cytosol)
   Genes: 451640.5.peg.1229 or (451640.5.peg.1505 and 451640.5.peg.2257 and 451640.5.peg.645) or (451640.5.peg.1700 and 451640.5.peg.1984) or (451640.5.peg.1959 and 451640.5.peg.450) or 451640.5.peg.450

6. Hydrolysis of L-alanyl-L-leucine, EC 3.4.11.23
   L-alanyl-L-leucine + H2O ⇌ L-alanine + L-leucine  (cytosol)
   Genes: 451640.5.peg.1229 or (451640.5.peg.1505 and 451640.5.peg.2257 and 451640.5.peg.645) or (451640.5.peg.1700 and 451640.5.peg.1984) or (451640.5.peg.1959 and 451640.5.peg.450) or 451640.5.peg.450

7. Hydrolysis of L-alanyl-L-threonine, EC 3.4.11.23
   L-alanyl-L-threonine + H2O ⇌ L-alanine + L-threonine  (cytosol)
   Genes: 451640.5.peg.1229 or (451640.5.peg.1505 and 451640.5.peg.2257 and 451640.5.peg.645) or (451640.5.peg.1700 and 451640.5.peg.1984) or (451640.5.peg.1959 and 451640.5.peg.450) or 451640.5.peg.450

8. Hydrolysis of L-methionyl-L-alanine, EC 3.4.11.23
   H2O + L-methionyl-L-alanine ⇌ L-alanine + L-methionine  (cytosol)
   Genes: 451640.5.peg.1229 or (451640.5.peg.1505 and 451640.5.peg.2257 and 451640.5.peg.645) or (451640.5.peg.1700 and 451640.5.peg.1984) or (451640.5.peg.1959 and 451640.5.peg.450) or 451640.5.peg.450

9. Hydrolysis of Glycyl-L-methionine, EC 3.4.11.23
   Glycyl-L-methionine + H2O ⇌ Glycine + L-methionine  (cytosol)
   Genes: 451640.5.peg.1229 or (451640.5.peg.1505 and 451640.5.peg.2257 and 451640.5.peg.645) or (451640.5.peg.1700 and 451640.5.peg.1984) or (451640.5.peg.1959 and 451640.5.peg.450) or 451640.5.peg.450

10. Hydrolysis of Glycyl-L-asparagine, EC 3.4.11.23
   Glycyl-L-asparagine + H2O ⇌ L-asparagine + Glycine  (cytosol)
   Genes: 451640.5.peg.1229 or (451640.5.peg.1505 and 451640.5.peg.2257 and 451640.5.peg.645) or (451640.5.peg.1700 and 451640.5.peg.1984) or (451640.5.peg.1959 and 451640.5.peg.450) or 451640.5.peg.450

11. Hydrolysis of Glycyl-L-aspartate, EC 3.4.11.23
   Glycyl-L-aspartate + H2O ⇌ L-aspartate + Glycine  (cytosol)
   Genes: 451640.5.peg.1229 or (451640.5.peg.1505 and 451640.5.peg.2257 and 451640.5.peg.645) or (451640.5.peg.1700 and 451640.5.peg.1984) or (451640.5.peg.1959 and 451640.5.peg.450) or 451640.5.peg.450

12. Hydrolysis of Glycyl-L-glutamine, EC 3.4.11.23
   Glycyl-L-glutamine + H2O ⇌ L-glutamine + Glycine  (cytosol)
   Genes: 451640.5.peg.1229 or (451640.5.peg.1505 and 451640.5.peg.2257 and 451640.5.peg.645) or (451640.5.peg.1700 and 451640.5.peg.1984) or (451640.5.peg.1959 and 451640.5.peg.450) or 451640.5.peg.450

13. Hydrolysis of Glycyl-L-glutamate, EC 3.4.11.23
   Glycyl-L-glutamate + H2O ⇌ L-glutamate + Glycine  (cytosol)
   Genes: 451640.5.peg.1229 or (451640.5.peg.1505 and 451640.5.peg.2257 and 451640.5.peg.645) or (451640.5.peg.1700 and 451640.5.peg.1984) or (451640.5.peg.1959 and 451640.5.peg.450) or 451640.5.peg.450

14. Hydrolysis of Glycylleucine, EC 3.4.11.2
   Glycylleucine + H2O ⇌ Glycine + L-leucine  (cytosol)
   Genes: 451640.5.peg.1229 or (451640.5.peg.1505 and 451640.5.peg.2257 and 451640.5.peg.645) or (451640.5.peg.1700 and 451640.5.peg.1984) or (451640.5.peg.1959 and 451640.5.peg.450) or 451640.5.peg.450

15. Hydrolysis of Glycylphenylalanine, EC 3.4.11.2
   Glycylphenylalanine + H2O ⇌ Glycine + L-phenylalanine  (cytosol)
   Genes: 451640.5.peg.1229 or (451640.5.peg.1505 and 451640.5.peg.2257 and 451640.5.peg.645) or (451640.5.peg.1700 and 451640.5.peg.1984) or (451640.5.peg.1959 and 451640.5.peg.450) or 451640.5.peg.450

16. Hydrolysis of Prolylglycine, EC 3.4.13.18
   Glycylproline + H2O ⇌ Glycine + L-proline  (cytosol)
   Genes: 451640.5.peg.1229 or (451640.5.peg.1505 and 451640.5.peg.2257 and 451640.5.peg.645) or (451640.5.peg.1700 and 451640.5.peg.1984) or (451640.5.peg.1959 and 451640.5.peg.450) or 451640.5.peg.450

17. Hydrolysis of Glycyl-L-tyrosine, EC 3.4.11.23
   Glycyl-L-tyrosine + H2O ⇌ Glycine + L-tyrosine  (cytosol)
   Genes: 451640.5.peg.1229 or (451640.5.peg.1505 and 451640.5.peg.2257 and 451640.5.peg.645) or (451640.5.peg.1700 and 451640.5.peg.1984) or (451640.5.peg.1959 and 451640.5.peg.450) or 451640.5.peg.450

18. Gly-Cys aminopeptidase
   Gly-Cys + H2O → L-cysteine + Glycine  (cytosol)
   Genes: 451640.5.peg.1229 or (451640.5.peg.1505 and 451640.5.peg.2257 and 451640.5.peg.645) or (451640.5.peg.1700 and 451640.5.peg.1984) or (451640.5.peg.1959 and 451640.5.peg.450) or 451640.5.peg.450